One subsystem of iCHO2441 (HamedRst/GEM-engine), a genome-scale metabolic model of an organism or community that the file does not name: 11 reactions and 16 genes.
The model file names no subsystems; reactions are grouped by the subsystem or pathway that their identifiers have in BiGG, VMH, KEGG or MetaCyc, so a group may be only a fragment of its pathway.

1. Glycolate dehydrogenase (NADP), mitochondrial, EC 1.1.1.79
   H+ + NADPH(-4) + Glyoxylate; oxoethanoate -> NADP(-3) + Glycolate; 2-Hydroxyethanoat  (mitochondrion)

2. Glycolate oxidase, peroxisome, EC 1.1.3.15
   O2 + Glycolate; 2-Hydroxyethanoat -> Glyoxylate; oxoethanoate + Hydrogen peroxide  (peroxisome)
   Genes: 100771827

3. glyoxylate oxidase, peroxisomal, EC 1.2.3.5
   O2 + H2O + Glyoxylate; oxoethanoate -> H+ + Hydrogen peroxide + oxalate(2-)  (peroxisome)
   Genes: 100771827 or 100773170

4. hydroxypyruvate isomerase, EC 5.3.1.22
   3-hydroxypyruvate <-> 2-Hydroxy-3-oxopropanoate  (cytosol)
   Genes: 100774763

5. hydroxypyruvate decarboxylase, EC 4.1.1.40
   H+ + 3-hydroxypyruvate -> CO2 + glycolaldehyde  (cytosol)

6. D-Fructose 1-phosphate D-glyceraldehyde-3-phosphate-lyase, EC 4.1.2.19
   D-Xylulose 1-phosphate <-> Dihydroxyacetone phosphate + glycolaldehyde  (cytosol)
   Genes: 100771717 or 100755179 or 100760749

7. hydroxypyruvate decarboxylase, mitochondria, EC 4.1.1.40
   H+ + 3-hydroxypyruvate -> CO2 + glycolaldehyde  (mitochondrion)

8. Glycolaldehyde dehydrogenase, mitochondrial, EC 1.2.1.21
   H2O + NAD(1-) + glycolaldehyde -> 2 H+ + NADH(2-) + Glycolate; 2-Hydroxyethanoat  (mitochondrion)
   Genes: 100765516 or 100772225 or 100764994 or 100764462 or 100754996

9. ketohexokinase (D-xylulose)
   ATP(4-) + D-xylulose -> H+ + ADP(3-) + D-Xylulose 1-phosphate  (cytosol)
   Genes: 100763359

10. glyoxylate oxidase
   H2O + NAD(1-) + Glyoxylate; oxoethanoate -> 2 H+ + NADH(2-) + oxalate(2-)  (cytosol)
   Genes: 100689064 or 100770347

11. hydroxypyruvate reductase (NADH)
   H+ + NADH(2-) + 3-hydroxypyruvate -> NAD(1-) + (S)-Glycerate  (cytosol)
   Genes: (100689064 or 100770821) and 100770347 and 100751672

Subsystem: Glyoxylate and dicarboxylate metabolism